One subsystem of Path2Models BMID000000142762, a genome-scale metabolic model of Neisseria meningitidis serogroup C (strain 8013): 7 reactions and 7 genes.
The model assigns no subsystems; reactions are grouped by the KEGG pathway of their KEGG reaction, so a group may be only a fragment of its pathway. Arrows are two-way because the pipeline did not curate directions.

1. alpha-D-Glucose 6-phosphate ketol-isomerase, EC 5.3.1.9
   beta-D-fructofuranose 6-phosphate(2-) <=> alpha-D-glucose 6-phosphate(2-)  (intracellular)
   Genes: NMV_0369 or NMV_1006

2. alpha-D-Glucose 1-phosphate 1,6-phosphomutase, EC 5.4.2.10, 5.4.2.2, 5.4.2.5, 5.4.2.6, 5.4.2.8
   alpha-D-glucose 6-phosphate(2-) <=> alpha-D-glucose 1-phosphate(2-)  (intracellular)
   Genes: NMV_1606

3. UTP:alpha-D-glucose-1-phosphate uridylyltransferase, EC 2.7.7.9
   H(+) + diphosphate(3-) + UDP-D-glucose(2-) <=> H(+) + UTP (3-) + alpha-D-glucose 1-phosphate(2-)  (intracellular)
   Genes: NMV_1771

4. ATP:alpha-D-glucose 6-phosphotransferase, EC 2.7.1.1, 2.7.1.2
   H(+) + alpha-D-glucose 6-phosphate(2-) + ADP <=> ATP + alpha-D-glucose  (intracellular)
   Genes: NMV_1004

5. alpha-D-Glucose 6-phosphate phosphohydrolase, EC 3.1.3.9
   H2O + alpha-D-glucose 6-phosphate(2-) <=> phosphate + alpha-D-glucose  (intracellular)
   Genes: NMV_1004

6. Maltose:phosphate 1-beta-D-glucosyltransferase, EC 2.4.1.8
   maltose + phosphate <=> D-glucopyranose + beta-D-glucose 1-phosphate(2-)  (intracellular)
   Genes: NMV_0426

7. beta-D-Glucose 1-phosphate 1,6-phosphomutase, EC 5.4.2.6
   beta-D-glucose 1-phosphate(2-) <=> beta-D-glucose 6-phosphate(2-)  (intracellular)
   Genes: NMV_0427

Genes: NMV_0369, NMV_1006, NMV_1606, NMV_1004, NMV_1771, NMV_0427, NMV_0426

Subsystem: Starch and sucrose metabolism